Nitrosomonas_europaea_ATCC_19718_SEED_model (yw595/SEED): Serine Biosynthesis
Organism: Nitrosomonas europaea ATCC 19718
3 reactions and 5 genes.

reaction | equation | compartment | EC | gene rule | PMID
3-Phospho-D-glycerate:NAD+ 2-oxidoreductase | NAD + 3-Phosphoglycerate ⇌ NADH + H+ + 3-Phosphonooxypyruvate | cytosol | 1.1.1.95 | (peg.1619) or (peg.320) | -
3-Phosphoserine:2-oxoglutarate aminotransferase | 2-Oxoglutarate + phosphoserine ⇌ L-Glutamate + 3-Phosphonooxypyruvate | cytosol | 2.6.1.52 | peg.319 | -
L-O-Phosphoserine phosphohydrolase | H2O + phosphoserine → Phosphate + L-Serine + H+ | cytosol | 3.1.3.3 | (peg.425) or (peg.97) | -